One subsystem of agita_genomic (mishakula-group/Dechloromonas_agitata_GSM), a genome-scale metabolic model of an organism or community that the file does not name: 5 reactions and 3 genes.

- CTP-c0 + L-Cysteine-c0 + 4-phosphopantothenate-c0 => PPi-c0 + 2 H+-c0 + CMP-c0 + (R)-4'-Phosphopantothenoyl-L-cysteine-c0 in the cytosol. (R)-4'-Phosphopantothenate:L-cysteine ligase (EC 6.3.2.5), encoded by NZ_KI912532_1_3503578_3502409.
- H+-c0 + (R)-4'-Phosphopantothenoyl-L-cysteine-c0 => CO2-c0 + Phosphopantetheine-c0 in the cytosol. N-[(R)-4'-Phosphopantothenoyl]-L-cysteine carboxy-lyase (EC 4.1.1.36), encoded by NZ_KI912532_1_3503578_3502409.
- ATP-c0 + Phosphopantetheine-c0 <=> PPi-c0 + Dephospho-CoA-c0 in the cytosol. ATP:pantetheine-4'-phosphate adenylyltransferase (EC 2.7.7.3), encoded by NZ_KI912532_1_1358816_1358352.
- ATP-c0 + Dephospho-CoA-c0 => H+-c0 + ADP-c0 + CoA-c0 in the cytosol. ATP:dephospho-CoA 3'-phosphotransferase (EC 2.7.1.24), encoded by NZ_KI912532_1_1372040_1372660.
- ATP-c0 + L-Cysteine-c0 + 4-phosphopantothenate-c0 => PPi-c0 + 2 H+-c0 + AMP-c0 + (R)-4'-Phosphopantothenoyl-L-cysteine-c0 in the cytosol. (R)-4'-Phosphopantothenate:L-cysteine ligase (EC 6.3.2.5), encoded by NZ_KI912532_1_3503578_3502409.

Genes: NZ_KI912532_1_1372040_1372660, NZ_KI912532_1_1358816_1358352, NZ_KI912532_1_3503578_3502409

Subsystem: coenzyme A biosynthesis I (prokaryotic)